Drug metabolism - other enzymes in [Clostridium] symbiosum (metagenomic species pangenome msp_0086)
Subsystem of Gut microbiome atlas model msp_0086, a genome-scale metabolic model of [Clostridium] symbiosum (metagenomic species pangenome msp_0086). It holds 12 reactions.
The model file names no subsystems; reactions are grouped by the subsystem or pathway that their identifiers have in BiGG, VMH, KEGG or MetaCyc, so a group may be only a fragment of its pathway.

reaction | equation | compartment | EC | gene rule | PMID
rxn11749: 5'-deoxy-5-fluorocytidine aminohydrolase | NH3 + Doxifluridine => H2O + H+ + 5'-Deoxy-5-fluorocytidine | cytosol | 3.5.4.5 | - | -
rxn11755: 5,6-dihydro-5-fluorouracil amidohydrolase | H2O + 5-Fluorodihydrouracil => H+ + 2-Fluoro-3-ureidopropionic acid | cytosol | 3.5.2.2 | - | -
rxn11756: alpha-fluoro-beta-ureidopropionic acid amidohydrolase | H2O + 2 H+ + 2-Fluoro-3-ureidopropionic acid => CO2 + NH3 + alpha-Fluoro-beta-alanine | cytosol | 3.5.1.6 | - | -
rxn11757: 5-fluorouridine:phosphate alpha-D-ribosyltransferase | Ribose 1-phosphate + 5-FU <=> Phosphate + H+ + 5-Fluorouridine | cytosol | 2.4.2.3 | - | -
rxn11760: ATP:5-fluorouridine 5'-phosphotransferase | ATP + 5-Fluorouridine <=> ADP + 5-Fluorouridine monophosphate | cytosol | 2.7.1.48 | - | -
rxn11759: 5-fluorouridine monophosphate:diphosphate | PRPP + 5-FU => PPi + 5-Fluorouridine monophosphate | cytosol | 2.4.2.10 | - | -
rxn11765: 6-thioinosine 5'-monophosphate:diphosphate | PRPP + Mercaptopurine <=> PPi + 6-Thioinosine 5'-monophosphate | cytosol | 2.4.2.8 | - | -
rxn11768: 6-thioinosine 5'-monophosphate:NAD+ oxidoreductase | H2O + NAD + 6-Thioinosine 5'-monophosphate <=> NADH + H+ + 6-Thioxanthine 5'-monophosphate | cytosol | 1.1.1.205 | - | -
rxn11766: 6-methylthiopurine 5'-monophosphate ribonucleotide:diphosphate | PRPP + 6-Methylmercaptopurine => PPi + 6-Methylthioinosine-5'-monophosphate | cytosol | 2.4.2.8 | - | -
rxn11773: 6-thioguanosine monophosphate:diphosphate | PRPP + Thioguanine <=> PPi + 6-Thioguanosine monophosphate | cytosol | 2.4.2.8 | - | -
rxn11772: 6-thioxanthine 5'-monophosphate:L-glutamine amido-ligase | PPi + AMP + L-Glutamate + H+ + 6-Thioguanosine monophosphate => H2O + ATP + L-Glutamine + 6-Thioxanthine 5'-monophosphate | cytosol | 6.3.5.2 | - | -
rxn11788: SN38 glucuronide glucuronosohydrolase | H2O + SN-38G => Glucuronate + SN-38 | cytosol | 3.2.1.31 | - | -